S1SBMLmodel (csiharath/Mitocore_Calpainopathy): Urea Cycle
Organism: Homo sapiens
4 reactions and 4 genes.

1. ARGSS ATP + L-Citrulline + L-Aspartate --> AMP + Diphosphate + N-(L-Arginino)succinate, EC 6.3.4.5
   ATP + L-Aspartate + L-Citrulline -> H + AMP + Diphosphate + N-(L-Arginino)succinate  (cytosol)
   Genes: ASS1

2. ARGSL N-(L-Arginino)succinate --> Fumarate + L-Arginine, EC 4.3.2.1
   N-(L-Arginino)succinate <-> Fumarate + L-Arginine  (cytosol)
   Genes: ASL

3. ARGN L-Arginine + H2O --> L-Ornithine + Urea, EC 3.5.3.1
   H2O + L-Arginine -> L-Ornithine + Urea  (cytosol)
   Genes: ARG1

4. ARGNm L-Arginine + H2O --> L-Ornithine + Urea, EC 3.5.3.1
   H2O + L-Arginine -> L-Ornithine + Urea  (mitochondrion)
   Genes: ARG2